A KEGG organism pathway
Organism: Streptomyces sp. RPA4-2 (Prokaryotes > Bacteria > Actinomycetota > Streptomyces)
Derived from the reference map by orthology, which does not show that the pathway is active here.

## Interactions and regulation (reference wiring, genes placed by orthology)
- ptsP activates HEP85_29715 [ptsH] by phosphorylation.
- HEP85_29715 [ptsH] activates HEP85_07625 [crr] and HEP85_16060 [nagE]/HEP85_16065 [nagE] by phosphorylation.
- HEP85_07625 [crr] is linked to D-Glucose 6-phosphate (relation type not given).
- HEP85_16060 [nagE]/HEP85_16065 [nagE] is linked to N-Acetyl-D-glucosamine 6-phosphate (relation type not given).
- HEP85_07625 [crr] is linked to Maltose 6'-phosphate/D-Glucose 6-phosphate (relation type not given).
- HEP85_07625 [crr] is linked to Arbutin 6-phosphate/Salicin 6-phosphate/6-Phospho-beta-D-glucosyl-(1,4)-D-glucose (relation type not given).
- HEP85_07625 [crr] is linked to N-Acetylmuramic acid 6-phosphate (relation type not given).
- HEP85_07625 [crr] is linked to alpha,alpha'-Trehalose 6-phosphate (relation type not given).
- HEP85_29715 [ptsH] activates HEP85_17780 [fruA] by phosphorylation.
- D-Glucose is linked to HEP85_07625 [crr] (relation type not given).
- pfkB is linked to beta-D-Fructose 1,6-bisphosphate (relation type not given).
- N-Acetyl-D-glucosamine is linked to HEP85_16060 [nagE]/HEP85_16065 [nagE] (relation type not given).
- Maltose/D-Glucose is linked to HEP85_07625 [crr] (relation type not given).
- Arbutin/Salicin/Cellobiose is linked to HEP85_07625 [crr] (relation type not given).
- alpha,alpha-Trehalose is linked to HEP85_07625 [crr] (relation type not given).
- N-Acetylmuramate is linked to HEP85_07625 [crr] (relation type not given).

## Genes
- ptsP (HEP85_07630): (GenBank) phosphoenolpyruvate--protein phosphotransferase [K08483; EC 2.7.3.9]
- HEP85_29715: HPr family phosphocarrier protein [K02784]
- HEP85_07625: PTS glucose transporter subunit IIA [K02777; EC 2.7.1.-]
- HEP85_16060: PTS transporter subunit EIIC [K02804; EC 2.7.1.193]
- HEP85_16065: PTS transporter subunit EIIC [K02804; EC 2.7.1.193]
- HEP85_17780: fructose-specific PTS transporter subunit EIIC [K02770; EC 2.7.1.202]
- pfkB (HEP85_17785): (GenBank) 1-phosphofructokinase [K00882; EC 2.7.1.56]

This pathway is Phosphotransferase system (PTS) - Streptomyces sp. RPA4-2.
KEGG pathway srpz02060
Class: Environmental Information Processing > Membrane transport
